A KEGG organism pathway
Organism: Anoxybacillus sp. B7M1 (Prokaryotes > Bacteria > Bacilli > Anoxybacillus) (part 2 of 2)
The steps and any description are KEGG's general ones. This genome's genes are matched to them by orthology.

Further reactions:
- Oxaloacetate <=> Phosphoenolpyruvate. ATP + Oxaloacetate <=> ADP + Phosphoenolpyruvate + CO2 (R00341, EC 4.1.1.49). Catalysed by phosphoenolpyruvate carboxykinase (ATP): pckA (GFC29_2118).
- Nitrite <=> Ammonia. Ammonia + 2 H2O + 6 Oxidized ferredoxin <=> Nitrite + 6 Reduced ferredoxin + 6 H+ (R00790, EC 1.7.7.1). Catalysed by ferredoxin-nitrite reductase: GFC29_3305.
- Thiosulfate <=> Tetrathionate. 2 Thiosulfate + Decylubiquinone <=> Tetrathionate + Decylubiquinol (R07177, EC 1.8.5.2). Catalysed by thiosulfate dehydrogenase (quinone) large subunit: GFC29_1237, GFC29_3320.
- Acetaldehyde <=> Acetate. Acetaldehyde + NAD+ + H2O <=> Acetate + NADH + H+ (R00710, EC 1.2.1.3). Catalysed by aldehyde dehydrogenase (NAD+): GFC29_1205, GFC29_2630.
- Acetaldehyde <=> Acetate. Acetaldehyde + NADP+ + H2O <=> Acetate + NADPH + H+ (R00711, EC 1.2.1.-). Catalysed by aldehyde dehydrogenase: GFC29_2548.
- Glycolate <=> Glyoxylate. Glycolate + NADP+ <=> Glyoxylate + NADPH + H+ (R00465, EC 1.1.1.79). Catalysed by glyoxylate/succinic semialdehyde reductase: GFC29_3270.
- Glycolate <=> Glyoxylate. Glycolate + Oxygen <=> Glyoxylate + Hydrogen peroxide (R00475, EC 1.1.3.15). Catalysed by glycolate dehydrogenase FAD-linked subunit: GFC29_109, glcD (GFC29_3291); glycolate dehydrogenase FAD-binding subunit: GFC29_107; glycolate dehydrogenase iron-sulfur subunit: GFC29_108, GFC29_3292.
- Glycolate <=> Glyoxylate. Glycolate + Acceptor <=> Glyoxylate + Reduced acceptor (R00476, EC 1.1.99.14). Catalysed by glycolate dehydrogenase FAD-linked subunit: GFC29_109, glcD; glycolate dehydrogenase FAD-binding subunit: GFC29_107; glycolate dehydrogenase iron-sulfur subunit: GFC29_108, GFC29_3292.
- Glycolate <=> Glyoxylate. Glycolate + NAD+ <=> Glyoxylate + NADH + H+ (R00717, EC 1.1.1.26). Catalysed by glyoxylate reductase: GFC29_2245.
- (S)-Malate <=> Glyoxylate. (S)-Malate + CoA <=> Acetyl-CoA + H2O + Glyoxylate (R00472, EC 2.3.3.9). Catalysed by malate synthase: glcB (GFC29_110).
- Pyruvate <=> Phosphoenolpyruvate. ATP + Pyruvate <=> ADP + Phosphoenolpyruvate (R00200, EC 2.7.1.40). Catalysed by pyruvate kinase: pyk (GFC29_2022).
- Pyruvate <=> Acetyl-CoA. Pyruvate + CoA + NAD+ <=> Acetyl-CoA + CO2 + NADH + H+ (R00209, EC 1.2.1.104). Catalysed by pyruvate dehydrogenase E1 component subunit alpha: pdhA (GFC29_237); pyruvate dehydrogenase E1 component subunit beta: pdhB (GFC29_238); dihydrolipoyl dehydrogenase: lpdA (GFC29_1192), lpdA (GFC29_1636), lpdA (GFC29_17), lpdA (GFC29_240); pyruvate dehydrogenase E2 component (dihydrolipoyllysine-residue acetyltransferase): GFC29_16, pdhC (GFC29_239), GFC29_3197.
- (S)-3-Hydroxybutanoyl-CoA <=> Acetoacetyl-CoA. (S)-3-Hydroxybutanoyl-CoA + NADP+ <=> Acetoacetyl-CoA + NADPH + H+ (R01976, EC 1.1.1.157). Catalysed by 3-hydroxybutyryl-CoA dehydrogenase: GFC29_1204, GFC29_1818, GFC29_2650, GFC29_513.
- L-Glutamate <=> L-Glutamine. 2 L-Glutamate + NADP+ <=> L-Glutamine + 2-Oxoglutarate + NADPH + H+ (R00114, EC 1.4.1.13). Catalysed by glutamate synthase (NADPH) large chain: GFC29_3390, GFC29_629; glutamate synthase (NADPH) small chain: gltD.
- L-Glutamate <=> 2-Oxoglutarate. L-Glutamate + NAD+ + H2O <=> 2-Oxoglutarate + Ammonia + NADH + H+ (R00243, EC 1.4.1.2). Catalysed by glutamate dehydrogenase: gudB (GFC29_1512).
- 2-Oxoglutarate <=> Succinyl-CoA. 2-Oxoglutarate + CoA + NAD+ <=> Succinyl-CoA + CO2 + NADH + H+ (R08549, EC 1.2.1.105). Catalysed by 2-oxoglutarate dehydrogenase E1 component: sucA (GFC29_942); dihydrolipoyl dehydrogenase: lpdA; 2-oxoglutarate dehydrogenase E2 component (dihydrolipoamide succinyltransferase): sucB (GFC29_941).
- 4-Aminobutanoate <=> Succinate semialdehyde. 4-Aminobutanoate + 2-Oxoglutarate <=> Succinate semialdehyde + L-Glutamate (R01648, EC 2.6.1.19). Catalysed by 4-aminobutyrate aminotransferase: GFC29_590.
- L-Glutamyl-tRNA(Glu) <=> (S)-4-Amino-5-oxopentanoate. L-Glutamyl-tRNA(Glu) + NADPH + H+ <=> (S)-4-Amino-5-oxopentanoate + tRNA(Glu) + NADP+ (R04109, EC 1.2.1.70). Catalysed by glutamyl-tRNA reductase: hemA (GFC29_1935).
- (S)-4-Amino-5-oxopentanoate <=> 5-Aminolevulinate. 5-Aminolevulinate <=> (S)-4-Amino-5-oxopentanoate (R02272, EC 5.4.3.8). Catalysed by glutamate-1-semialdehyde 2,1-aminomutase: hemL (GFC29_1930), hemL (GFC29_3391).
- 5-Aminolevulinate <=> Porphobilinogen. 2 5-Aminolevulinate <=> Porphobilinogen + 2 H2O (R00036, EC 4.2.1.24). Catalysed by porphobilinogen synthase: GFC29_1931.
- Porphobilinogen <=> Hydroxymethylbilane. 4 Porphobilinogen + H2O <=> Hydroxymethylbilane + 4 Ammonia (R00084, EC 2.5.1.61). Catalysed by hydroxymethylbilane synthase: hemC (GFC29_1933).
- Hydroxymethylbilane <=> Uroporphyrinogen III. Hydroxymethylbilane <=> Uroporphyrinogen III + H2O (R03165, EC 4.2.1.75). Catalysed by uroporphyrinogen-III synthase: GFC29_1932, GFC29_728.
- Uroporphyrinogen III <=> Precorrin 2. 2 S-Adenosyl-L-methionine + Uroporphyrinogen III <=> 2 S-Adenosyl-L-homocysteine + Precorrin 2 (R03194, EC 2.1.1.107). Catalysed by uroporphyrin-III C-methyltransferase: cobA (GFC29_3303), cobA (GFC29_756).
- Isocitrate <=> Glyoxylate. Isocitrate <=> Succinate + Glyoxylate (R00479, EC 4.1.3.1). Catalysed by isocitrate/methylisocitrate lyase: aceA.
- 3-Phospho-D-glycerate <=> 3-Phosphonooxypyruvate. 3-Phospho-D-glycerate + NAD+ <=> 3-Phosphonooxypyruvate + NADH + H+ (R01513, EC 1.1.1.95). Catalysed by D-3-phosphoglycerate dehydrogenase / 2-oxoglutarate reductase: serA (GFC29_1526).
- Glycerone phosphate <=> Methylglyoxal. Glycerone phosphate <=> Methylglyoxal + Orthophosphate (R01016, EC 4.2.3.3). Catalysed by methylglyoxal synthase: mgsA (GFC29_1455).
- D-Ribose 5-phosphate <=> 5-Phospho-alpha-D-ribose 1-diphosphate. ATP + D-Ribose 5-phosphate <=> AMP + 5-Phospho-alpha-D-ribose 1-diphosphate (R01049, EC 2.7.6.1). Catalysed by ribose-phosphate pyrophosphokinase: prs (GFC29_2804).
- L-Serine <=> O-Acetyl-L-serine. L-Serine + Acetyl-CoA <=> O-Acetyl-L-serine + CoA (R00586, EC 2.3.1.30). Catalysed by serine O-acetyltransferase: cysE (GFC29_2866).
- Hydrogen sulfide + O-Acetyl-L-serine <=> Acetate + L-Cysteine. O-Acetyl-L-serine + Hydrogen sulfide <=> L-Cysteine + Acetate (R00897, EC 2.5.1.47). Catalysed by cysteine synthase: cysK (GFC29_1126), cysK (GFC29_2827).
- L-Serine <=> 5,10-Methylenetetrahydromethanopterin. L-Serine + 5,6,7,8-Tetrahydromethanopterin <=> 5,10-Methylenetetrahydromethanopterin + Glycine + H2O (R09099, EC 2.1.2.1). Catalysed by glycine hydroxymethyltransferase: GFC29_2619.
- 2-Phospho-D-glycerate <=> 3-Phospho-D-glycerate (R01518, EC 5.4.2.11, 5.4.2.12). Catalysed by 2,3-bisphosphoglycerate-dependent phosphoglycerate mutase: GFC29_1602; 2,3-bisphosphoglycerate-independent phosphoglycerate mutase: gpmI (GFC29_2343).
- alpha-D-Glucose 6-phosphate <=> beta-D-Fructose 6-phosphate (R02740, EC 5.3.1.9). Catalysed by glucose-6-phosphate isomerase: pgi.
- 2,5-Dihydroxybenzoate <=> Maleylpyruvate. 2,5-Dihydroxybenzoate + Oxygen <=> Maleylpyruvate (R02656, EC 1.13.11.4). Catalysed by gentisate 1,2-dioxygenase: GFC29_1806, gtdA-2 (GFC29_1812).
- 3-Fumarylpyruvate <=> Fumarate + Pyruvate. 3-Fumarylpyruvate + H2O <=> Fumarate + Pyruvate (R01085, EC 3.7.1.5). Catalysed by acylpyruvate hydrolase: GFC29_1808.
- 2,3-Dihydroxytoluene <=> 2-Hydroxy-6-keto-2,4-heptadienoate. 2,3-Dihydroxytoluene + Oxygen <=> 2-Hydroxy-6-keto-2,4-heptadienoate (R04089, EC 1.13.11.2). Catalysed by catechol 2,3-dioxygenase: GFC29_3482.
- S-(Hydroxymethyl)glutathione <=> S-Formylglutathione. S-(Hydroxymethyl)glutathione + NAD+ <=> S-Formylglutathione + NADH + H+ (R06983, EC 1.1.1.284). Catalysed by S-(hydroxymethyl)glutathione dehydrogenase / alcohol dehydrogenase: GFC29_133.
- D-Gluconic acid <=> 6-Phospho-D-gluconate. ATP + D-Gluconic acid <=> ADP + 6-Phospho-D-gluconate (R01737, EC 2.7.1.12). Catalysed by gluconokinase: GFC29_624.
- L-Aspartate 4-semialdehyde <=> (2S,4S)-4-Hydroxy-2,3,4,5-tetrahydrodipicolinate. L-Aspartate 4-semialdehyde + Pyruvate <=> (2S,4S)-4-Hydroxy-2,3,4,5-tetrahydrodipicolinate + H2O (R10147, EC 4.3.3.7). Catalysed by 4-hydroxy-tetrahydrodipicolinate synthase: dapA (GFC29_449), dapA (GFC29_52).
- 3-Hydroxypimeloyl-CoA <=> 3-Oxopimeloyl-CoA. 3-Hydroxypimeloyl-CoA + NAD+ <=> 3-Oxopimeloyl-CoA + NADH + H+ (R05305, EC 1.1.1.35). Catalysed by 3-hydroxyacyl-CoA dehydrogenase: GFC29_2280.
- 3-Oxopimeloyl-CoA <=> Glutaryl-CoA. 3-Oxopimeloyl-CoA + CoA <=> Glutaryl-CoA + Acetyl-CoA (R05586, EC 2.3.1.16). Catalysed by acetyl-CoA acyltransferase: GFC29_2279, GFC29_514.
- Xanthine <=> Urate. Xanthine + NAD+ + H2O <=> Urate + NADH + H+ (R02103, EC 1.17.1.4). Catalysed by xanthine dehydrogenase FAD-binding subunit: GFC29_3274.
- Ammonia <=> L-Glutamine. ATP + L-Glutamate + Ammonia <=> ADP + Orthophosphate + L-Glutamine (R00253, EC 6.3.1.2). Catalysed by glutamine synthetase: glnA (GFC29_519), glnA (GFC29_968).
- 3'-Phosphoadenylyl sulfate <=> Adenylyl sulfate. 3'-Phosphoadenylyl sulfate + H2O <=> Adenylyl sulfate + Orthophosphate (R00508, EC 3.1.3.7). Catalysed by bifunctional oligoribonuclease and PAP phosphatase NrnA: GFC29_2031.
- O-Succinyl-L-homoserine + Hydrogen sulfide <=> L-Homocysteine + Succinate (R01288, EC 2.5.1.48). Catalysed by cystathionine gamma-synthase: GFC29_3688.
- Thiosulfate <=> Sulfite. Thiosulfate + Cyanide ion <=> Sulfite + Thiocyanate (R01931, EC 2.8.1.1). Catalysed by thiosulfate/3-mercaptopyruvate sulfurtransferase: GFC29_1062.
- D-Glucose 1-phosphate <=> UDP-glucose. UTP + D-Glucose 1-phosphate <=> Diphosphate + UDP-glucose (R00289, EC 2.7.7.9). Catalysed by UTP--glucose-1-phosphate uridylyltransferase: galU (GFC29_3199).
- UDP-glucose <=> UDP-glucuronate. UDP-glucose + H2O + 2 NAD+ <=> UDP-glucuronate + 2 NADH + 2 H+ (R00286, EC 1.1.1.22). Catalysed by UDPglucose 6-dehydrogenase: ywqF (GFC29_2530), GFC29_3659.
- Ethanol <=> Acetaldehyde. Ethanol + NAD+ <=> Acetaldehyde + NADH + H+ (R00754, EC 1.1.1.1). Catalysed by S-(hydroxymethyl)glutathione dehydrogenase / alcohol dehydrogenase: GFC29_133; alcohol dehydrogenase, propanol-preferring: adh (GFC29_2629).
- D-Fructose 1-phosphate <=> Glycerone phosphate. D-Fructose 1-phosphate <=> Glycerone phosphate + D-Glyceraldehyde (R02568, EC 4.1.2.13). Catalysed by fructose-bisphosphate aldolase, class II: GFC29_1346, fba.
- alpha-D-Glucose <=> beta-D-Glucose (R01602, EC 5.1.3.3). Catalysed by aldose 1-epimerase: GFC29_677.
- beta-D-Glucose <=> beta-D-Glucose 6-phosphate. ATP + beta-D-Glucose <=> ADP + beta-D-Glucose 6-phosphate (R01600, EC 2.7.1.2). Catalysed by glucokinase: glcK (GFC29_1709).
- alpha-D-Glucose <=> alpha-D-Glucose 6-phosphate. ATP + alpha-D-Glucose <=> ADP + alpha-D-Glucose 6-phosphate (R01786, EC 2.7.1.2). Catalysed by glucokinase: glcK.
- D-Glucose 1-phosphate <=> alpha-D-Glucose 6-phosphate (R00959, EC 5.4.2.2). Catalysed by phosphoglucomutase: pgcA (GFC29_3459).
- Butanoyl-CoA <=> Crotonoyl-CoA. Butanoyl-CoA + FAD <=> FADH2 + Crotonoyl-CoA (R01175, EC 1.3.8.1). Catalysed by butyryl-CoA dehydrogenase: GFC29_2648.
- myo-Inositol <=> 2,4,6/3,5-Pentahydroxycyclohexanone. myo-Inositol + NAD+ <=> 2,4,6/3,5-Pentahydroxycyclohexanone + NADH + H+ (R01183, EC 1.1.1.18). Catalysed by myo-inositol 2-dehydrogenase / D-chiro-inositol 1-dehydrogenase: iolG (GFC29_1351), iolG (GFC29_1356).
- 2,4,6/3,5-Pentahydroxycyclohexanone <=> 3D-3,5/4-Trihydroxycyclohexane-1,2-dione. 2,4,6/3,5-Pentahydroxycyclohexanone <=> 3D-3,5/4-Trihydroxycyclohexane-1,2-dione + H2O (R02782, EC 4.2.1.44). Catalysed by inosose dehydratase: iolE (GFC29_1347).
- 3D-3,5/4-Trihydroxycyclohexane-1,2-dione <=> 5-Deoxy-D-glucuronate. 3D-3,5/4-Trihydroxycyclohexane-1,2-dione + H2O <=> 5-Deoxy-D-glucuronate (R08603, EC 3.7.1.22). Catalysed by 3D-(3,5/4)-trihydroxycyclohexane-1,2-dione acylhydrolase (decyclizing): iolD (GFC29_1348).
- 5-Deoxy-D-glucuronate <=> 2-Deoxy-5-keto-D-gluconic acid (R08503, EC 5.3.1.30). Catalysed by 5-deoxy-glucuronate isomerase: GFC29_1345.
- 2-Deoxy-5-keto-D-gluconic acid <=> 2-Deoxy-5-keto-D-gluconic acid 6-phosphate. 2-Deoxy-5-keto-D-gluconic acid + ATP <=> 2-Deoxy-5-keto-D-gluconic acid 6-phosphate + ADP (R05661, EC 2.7.1.92). Catalysed by 5-dehydro-2-deoxygluconokinase: iolC (GFC29_1350).
- Benzoyl phosphate <=> Benzoate. Benzoyl phosphate + H2O <=> Benzoate + Orthophosphate (R01421, EC 3.6.1.7). Catalysed by acylphosphatase: acyP (GFC29_3301).
- D-Glucuronate <=> D-Fructuronate (R01482, EC 5.3.1.12). Catalysed by glucuronate isomerase: GFC29_695.
- L-Homoserine <=> O-Phospho-L-homoserine. ATP + L-Homoserine <=> ADP + O-Phospho-L-homoserine (R01771, EC 2.7.1.39). Catalysed by homoserine kinase: thrB (GFC29_2226).
- O-Phospho-L-homoserine <=> L-Threonine. O-Phospho-L-homoserine + H2O <=> L-Threonine + Orthophosphate (R01466, EC 4.2.3.1). Catalysed by threonine synthase: thrC (GFC29_2227).
- L-Homoserine <=> L-Aspartate 4-semialdehyde. L-Homoserine + NAD+ <=> L-Aspartate 4-semialdehyde + NADH + H+ (R01773, EC 1.1.1.3). Catalysed by homoserine dehydrogenase: GFC29_2228.
- L-Homoserine <=> L-Aspartate 4-semialdehyde. L-Homoserine + NADP+ <=> L-Aspartate 4-semialdehyde + NADPH + H+ (R01775, EC 1.1.1.3). Catalysed by homoserine dehydrogenase: GFC29_2228.
- L-Homoserine <=> O-Succinyl-L-homoserine. Succinyl-CoA + L-Homoserine <=> CoA + O-Succinyl-L-homoserine (R01777, EC 2.3.1.46). Catalysed by homoserine O-succinyltransferase/O-acetyltransferase: metA (GFC29_761).
- L-Rhamnose <=> L-Rhamnulose (R02437, EC 5.3.1.14). Catalysed by L-rhamnose isomerase: rhaA (GFC29_1276).
- L-Rhamnulose <=> L-Rhamnulose 1-phosphate. ATP + L-Rhamnulose <=> ADP + L-Rhamnulose 1-phosphate (R03014, EC 2.7.1.5). Catalysed by rhamnulokinase: rhaB (GFC29_1277).
- (S)-Lactate <=> Pyruvate. (S)-Lactate + NAD+ <=> Pyruvate + NADH + H+ (R00703, EC 1.1.1.27). Catalysed by L-lactate dehydrogenase: GFC29_1715.
- 4-Hydroxyphenylacetate <=> 3,4-Dihydroxyphenylacetate. 4-Hydroxyphenylacetate + Oxygen + NADH + H+ <=> 3,4-Dihydroxyphenylacetate + NAD+ + H2O (R02698, EC 1.14.14.9). Catalysed by 4-hydroxyphenylacetate 3-monooxygenase: hpaB (GFC29_1708), hpaB (GFC29_54).
- N-Succinyl-LL-2,6-diaminoheptanedioate <=> LL-2,6-Diaminoheptanedioate. N-Succinyl-LL-2,6-diaminoheptanedioate + H2O <=> Succinate + LL-2,6-Diaminoheptanedioate (R02734, EC 3.5.1.18). Catalysed by succinyl-diaminopimelate desuccinylase: GFC29_2094.
- LL-2,6-Diaminoheptanedioate <=> meso-2,6-Diaminoheptanedioate (R02735, EC 5.1.1.7). Catalysed by diaminopimelate epimerase: dapF (GFC29_2219).
- meso-2,6-Diaminoheptanedioate <=> L-Lysine. meso-2,6-Diaminoheptanedioate <=> L-Lysine + CO2 (R00451, EC 4.1.1.20). Catalysed by diaminopimelate decarboxylase: lysA (GFC29_1568).
- D-Fructose <=> D-Fructose 1-phosphate. Protein N(pi)-phospho-L-histidine + D-Fructose <=> Protein histidine + D-Fructose 1-phosphate (R03232, EC 2.7.1.202). Catalysed by fructose PTS system EIIBC or EIIC component: fruA (GFC29_721).
- D-Allose 6-phosphate <=> D-Allulose 6-phosphate (R09030, EC 5.3.1.6). Catalysed by ribose 5-phosphate isomerase B: rpiB.
- 3-Hydroxy-3-(4-methylpent-3-en-1-yl)glutaryl-CoA <=> 7-Methyl-3-oxo-6-octenoyl-CoA. 3-Hydroxy-3-(4-methylpent-3-en-1-yl)glutaryl-CoA <=> 7-Methyl-3-oxo-6-octenoyl-CoA + Acetate (R08090, EC 4.1.3.4). Catalysed by hydroxymethylglutaryl-CoA lyase: yngG (GFC29_1003), hmgcl (GFC29_1257).
- 7-Methyl-3-oxo-6-octenoyl-CoA <=> 5-Methylhex-4-enoyl-CoA + Acetyl-CoA. 7-Methyl-3-oxo-6-octenoyl-CoA + CoA <=> 5-Methylhex-4-enoyl-CoA + Acetyl-CoA (R08091, EC 2.3.1.16). Catalysed by acetyl-CoA acyltransferase: GFC29_2279, GFC29_514.
- (2E)-5-Methylhexa-2,4-dienoyl-CoA <=> 3-Hydroxy-5-methylhex-4-enoyl-CoA. (2E)-5-Methylhexa-2,4-dienoyl-CoA + H2O <=> 3-Hydroxy-5-methylhex-4-enoyl-CoA (R08093, EC 4.2.1.17). Catalysed by enoyl-CoA hydratase: GFC29_1207.
- 5-Methyl-3-oxo-4-hexenoyl-CoA <=> 3-Methylcrotonyl-CoA. 5-Methyl-3-oxo-4-hexenoyl-CoA + CoA <=> 3-Methylcrotonyl-CoA + Acetyl-CoA (R08095, EC 2.3.1.16). Catalysed by acetyl-CoA acyltransferase: GFC29_2279, GFC29_514.
- O-Phospho-L-serine <=> 3-Phosphonooxypyruvate. O-Phospho-L-serine + 2-Oxoglutarate <=> 3-Phosphonooxypyruvate + L-Glutamate (R04173, EC 2.6.1.52). Catalysed by phosphoserine aminotransferase: serC (GFC29_3524).
- 2,3,4,5-Tetrahydrodipicolinate <=> (2S,4S)-4-Hydroxy-2,3,4,5-tetrahydrodipicolinate. 2,3,4,5-Tetrahydrodipicolinate + NAD+ + H2O <=> (2S,4S)-4-Hydroxy-2,3,4,5-tetrahydrodipicolinate + NADH + H+ (R04198, EC 1.17.1.8). Catalysed by 4-hydroxy-tetrahydrodipicolinate reductase: dapB (GFC29_1456).
- 2,3,4,5-Tetrahydrodipicolinate <=> (2S,4S)-4-Hydroxy-2,3,4,5-tetrahydrodipicolinate. 2,3,4,5-Tetrahydrodipicolinate + NADP+ + H2O <=> (2S,4S)-4-Hydroxy-2,3,4,5-tetrahydrodipicolinate + NADPH + H+ (R04199, EC 1.17.1.8). Catalysed by 4-hydroxy-tetrahydrodipicolinate reductase: dapB.
- N-Succinyl-LL-2,6-diaminoheptanedioate <=> N-Succinyl-2-L-amino-6-oxoheptanedioate. N-Succinyl-LL-2,6-diaminoheptanedioate + 2-Oxoglutarate <=> N-Succinyl-2-L-amino-6-oxoheptanedioate + L-Glutamate (R04475, EC 2.6.1.17). Catalysed by acetylornithine/N-succinyldiaminopimelate aminotransferase: argD (GFC29_3614).
- 3-Sulfocatechol <=> 2-Hydroxymuconate. 3-Sulfocatechol + Oxygen + H2O <=> 2-Hydroxymuconate + Sulfite (R07795, EC 1.13.11.2). Catalysed by catechol 2,3-dioxygenase: GFC29_3482.
- Chloroacetaldehyde <=> Chloroacetic acid. Chloroacetaldehyde + NAD+ + H2O <=> Chloroacetic acid + NADH + H+ (R05286, EC 1.2.1.3). Catalysed by aldehyde dehydrogenase (NAD+): GFC29_1205, GFC29_2630.
- trans-3-Chloro-2-propene-1-ol <=> trans-3-Chloroallyl aldehyde. trans-3-Chloro-2-propene-1-ol + NAD+ <=> trans-3-Chloroallyl aldehyde + NADH + H+ (R05233, EC 1.1.1.1). Catalysed by S-(hydroxymethyl)glutathione dehydrogenase / alcohol dehydrogenase: GFC29_133; alcohol dehydrogenase, propanol-preferring: adh.
- trans-3-Chloroallyl aldehyde <=> trans-3-Chloroacrylic acid. trans-3-Chloroallyl aldehyde + H2O <=> trans-3-Chloroacrylic acid + 2 H+ (R05237, EC 1.2.1.3). Catalysed by aldehyde dehydrogenase (NAD+): GFC29_1205, GFC29_2630.
- cis-3-Chloro-2-propene-1-ol <=> cis-3-Chloroallyl aldehyde. cis-3-Chloro-2-propene-1-ol + NAD+ <=> cis-3-Chloroallyl aldehyde + NADH + H+ (R05234, EC 1.1.1.1). Catalysed by S-(hydroxymethyl)glutathione dehydrogenase / alcohol dehydrogenase: GFC29_133; alcohol dehydrogenase, propanol-preferring: adh.
- cis-3-Chloroallyl aldehyde <=> cis-3-Chloroacrylic acid. cis-3-Chloroallyl aldehyde + H2O <=> cis-3-Chloroacrylic acid + 2 H+ (R05238, EC 1.2.1.3). Catalysed by aldehyde dehydrogenase (NAD+): GFC29_1205, GFC29_2630.
- 3-Vinylcatechol <=> 2-Hydroxy-6-oxoocta-2,4,7-trienoate. 3-Vinylcatechol + Oxygen <=> 2-Hydroxy-6-oxoocta-2,4,7-trienoate (R05404, EC 1.13.11.2). Catalysed by catechol 2,3-dioxygenase: GFC29_3482.
- Benzoylacetyl-CoA <=> Benzoyl-CoA. Benzoylacetyl-CoA + CoA <=> Benzoyl-CoA + Acetyl-CoA (R05506, EC 2.3.1.16). Catalysed by acetyl-CoA acyltransferase: GFC29_2279, GFC29_514.
- 3-(3-Hydroxyphenyl)propanoic acid <=> 3-(2,3-Dihydroxyphenyl)propanoate. 3-(3-Hydroxyphenyl)propanoic acid + Oxygen + NADH + H+ <=> 3-(2,3-Dihydroxyphenyl)propanoate + H2O + NAD+ (R06786, EC 1.14.13.127). Catalysed by 3-(3-hydroxy-phenyl)propionate hydroxylase: GFC29_1810.
- 4-Chlorocatechol <=> 5-Chloro-2-hydroxymuconic semialdehyde. 4-Chlorocatechol + Oxygen <=> 5-Chloro-2-hydroxymuconic semialdehyde (R05406, EC 1.13.11.2). Catalysed by catechol 2,3-dioxygenase: GFC29_3482.
- D-Mannonate <=> 2-Dehydro-3-deoxy-D-gluconate. D-Mannonate <=> 2-Dehydro-3-deoxy-D-gluconate + H2O (R05606, EC 4.2.1.8). Catalysed by mannonate dehydratase: uxuA (GFC29_696).
- 1-Hydroxymethylnaphthalene <=> 1-Naphthaldehyde. 1-Hydroxymethylnaphthalene + NAD+ <=> 1-Naphthaldehyde + NADH + H+ (R06917, EC 1.1.1.1). Catalysed by S-(hydroxymethyl)glutathione dehydrogenase / alcohol dehydrogenase: GFC29_133; alcohol dehydrogenase, propanol-preferring: adh.
- (2-Naphthyl)methanol <=> 2-Naphthaldehyde. (2-Naphthyl)methanol + NAD+ <=> 2-Naphthaldehyde + NADH + H+ (R06927, EC 1.1.1.1). Catalysed by S-(hydroxymethyl)glutathione dehydrogenase / alcohol dehydrogenase: GFC29_133; alcohol dehydrogenase, propanol-preferring: adh.
- Phenylacetonitrile <=> Phenylacetic acid. Phenylacetonitrile + 2 H2O <=> Phenylacetic acid + Ammonia (R07855, EC 3.5.5.1). Catalysed by nitrilase: GFC29_68.
- 3-Hydroxy-5-oxohexanoate <=> 3-Hydroxy-5-oxohexanoyl-CoA. 3-Hydroxy-5-oxohexanoate + Acetyl-CoA <=> 3-Hydroxy-5-oxohexanoyl-CoA + Acetate (R07832, EC 2.8.3.8). Catalysed by acetate CoA/acetoacetate CoA-transferase alpha subunit: GFC29_1047; acetate CoA/acetoacetate CoA-transferase beta subunit: GFC29_1046.
- Benzonitrile <=> Benzoate. Benzonitrile + 2 H2O <=> Benzoate + Ammonia (R05591, EC 3.5.5.1). Catalysed by nitrilase: GFC29_68.
- 1D-chiro-Inositol <=> 1-Keto-D-chiro-inositol. 1D-chiro-Inositol + NAD+ <=> 1-Keto-D-chiro-inositol + NADH + H+ (R09951, EC 1.1.1.369). Catalysed by myo-inositol 2-dehydrogenase / D-chiro-inositol 1-dehydrogenase: iolG.
- scyllo-Inositol <=> 2,4,6/3,5-Pentahydroxycyclohexanone. scyllo-Inositol + NADP+ <=> 2,4,6/3,5-Pentahydroxycyclohexanone + NADPH + H+ (R09954, EC 1.1.1.-). Catalysed by scyllo-inositol 2-dehydrogenase (NADP+): GFC29_2557.
- 2-Furoate <=> 2-Furoyl-CoA. ATP + 2-Furoate + CoA <=> AMP + Diphosphate + 2-Furoyl-CoA (R02986, EC 6.2.1.31). Catalysed by 2-furoate---CoA ligase: GFC29_1323.
- 2-Furoyl-CoA <=> S-(5-Hydroxy-2-furoyl)-CoA. 2-Furoyl-CoA + Acceptor + H2O <=> S-(5-Hydroxy-2-furoyl)-CoA + Reduced acceptor (R02987, EC 1.3.99.8). Catalysed by 2-furoyl-CoA dehydrogenase large subunit: GFC29_1327; 2-furoyl-CoA dehydrogenase FAD binding subunit: GFC29_1325.
- 2-Oxoglutaryl-CoA <=> 2-Oxoglutarate. 2-Oxoglutaryl-CoA + H2O <=> 2-Oxoglutarate + CoA (R10210). Catalysed by 2-oxoglutaroyl-CoA hydrolase: GFC29_1322.
- 3,24-Dioxocholest-4-en-26-oyl-CoA <=> 3-Oxochol-4-en-24-oyl-CoA. 3,24-Dioxocholest-4-en-26-oyl-CoA + CoA <=> 3-Oxochol-4-en-24-oyl-CoA + Propanoyl-CoA (R13467, EC 2.3.1.16). Catalysed by acetyl-CoA acyltransferase: GFC29_2279, GFC29_514.
- 3,22-Dioxochol-4-en-24-oyl-CoA <=> 3-Oxopregnene-20-carboxyl-CoA. 3,22-Dioxochol-4-en-24-oyl-CoA + CoA <=> 3-Oxopregnene-20-carboxyl-CoA + Acetyl-CoA (R13471, EC 2.3.1.16). Catalysed by acetyl-CoA acyltransferase: GFC29_2279, GFC29_514.
- 3-[(3aS,4S,5R,7aS)-5-Hydroxy-7a-methyl-1-oxooctahydro-1H-inden-4-yl]-3-oxopropanoyl-CoA <=> (3aS,4S,5R,7aS)-5-Hydroxy-7a-methyl-1-oxooctahydro-1H-indene-4-carboxyl-CoA + Acetyl-CoA. 3-[(3aS,4S,5R,7aS)-5-Hydroxy-7a-methyl-1-oxooctahydro-1H-inden-4-yl]-3-oxopropanoyl-CoA + CoA <=> (3aS,4S,5R,7aS)-5-Hydroxy-7a-methyl-1-oxooctahydro-1H-indene-4-carboxyl-CoA + Acetyl-CoA (R13479, EC 2.3.1.16). Catalysed by acetyl-CoA acyltransferase: GFC29_2279, GFC29_514.
- 9-Carboxy-6-methyl-3,7-dioxononanoyl-CoA <=> 7-Carboxy-4-methyl-5-oxoheptanoyl-CoA. 9-Carboxy-6-methyl-3,7-dioxononanoyl-CoA + CoA <=> 7-Carboxy-4-methyl-5-oxoheptanoyl-CoA + Acetyl-CoA (R13483, EC 2.3.1.16). Catalysed by acetyl-CoA acyltransferase: GFC29_2279, GFC29_514.

Other genes on the map:
- GFC29_511: alpha-methylacyl-CoA racemase [K01796; EC 5.1.99.4]

The pathway described above: Microbial metabolism in diverse environments - Anoxybacillus sp. B7M1
KEGG pathway anl01120

Modules complete in this genome:
- Formaldehyde assimilation, ribulose monophosphate pathway (M00345)
- Pentose phosphate pathway, non-oxidative phase, fructose-6P => ribose-5P (M00007)
- Phosphate acetyltransferase-acetate kinase pathway, acetyl-CoA => acetate (M00579)
- Methylcitrate cycle (M00982)

Related pathways:
- Glycolysis / Gluconeogenesis; Citrate cycle (TCA cycle); Pentose phosphate pathway; Fructose and mannose metabolism; Ascorbate and aldarate metabolism; Purine metabolism; Glycine, serine and threonine metabolism; Lysine biosynthesis; Lysine degradation; Tyrosine metabolism; Phenylalanine metabolism; Benzoate degradation; Furfural degradation; Inositol phosphate metabolism; Pyruvate metabolism; Xylene degradation; Chloroalkane and chloroalkene degradation; Naphthalene degradation; Aminobenzoate degradation; Glyoxylate and dicarboxylate metabolism; Styrene degradation; Methane metabolism; Carbon fixation by Calvin cycle; Other carbon fixation pathways; Vitamin B6 metabolism; Nicotinate and nicotinamide metabolism; Pinene, camphor and geraniol degradation; Nitrogen metabolism; Sulfur metabolism
